One subsystem of Model Exported from COBRA Toolbox (hongzhonglu/yeast_GEM_multi_omics_analysis), a genome-scale metabolic model of Saccharomyces cerevisiae S288C: 4 reactions and 1 gene.

- 4-diphospho-1D-myo-inositol pentakisphosphate + ATP + H+ => 4,5-bis(diphospho)-1D-myo-inositol tetrakisphosphate + ADP in the cytoplasm. 4PP-IP5 pyrophosphorylation to 4,5-PP2-IP4, encoded by KCS1. model.S(601,57) curated (PR #222) | model.S(610,57) curated (PR #222)
- ATP + myo-inositol hexakisphosphate => 5-diphospho-1D-myo-inositol pentakisphosphate + ADP in the cytoplasm. 5-diphosphoinositol-1,2,3,4,6-pentakisphosphate synthase, encoded by KCS1. model.S(601,66) curated (PR #222)
- 6-diphospho-1D-myo-inositol pentakisphosphate + ATP + H+ => 5,6-bis(diphospho)-1D-myo-inositol tetrakisphosphate + ADP in the cytoplasm. 6PP-IP5 pyrophosphorylation to 5,6-PP2-IP4, encoded by KCS1. alternative MetaNetX ID MNXR112453 (PR #220) | alternative KEGG ID R08964 (PR #220) | model.S(601,76) curated (PR #222) | model.S(610,76) curated (PR #222)
- ATP + 2 H+ + myo-inositol 1,3,4,5,6-pentakisphosphate + 2 phosphate => 5,6-bis(diphospho)-1D-myo-inositol tetrakisphosphate + ADP + 2 H2O in the cytoplasm. diphosphoinositol-1,3,4,6-tetrakisphosphate synthase, encoded by KCS1. model.S(601,315) curated (PR #222)

Subsystem: Phosphatidylinositol signaling system